One subsystem of SRR9222308.asm1 (Gibbons-Lab/2021_microbiome_course_data), a genome-scale metabolic model of an organism or community that the file does not name: 121 reactions and 60 genes.
The model file names no subsystems; reactions are grouped by the subsystem or pathway that their identifiers have in BiGG, VMH, KEGG or MetaCyc, so a group may be only a fragment of its pathway.

reaction | equation | compartment | EC | gene rule | PMID
2',3'-cyclic-nucleotide phosphodiesterase (UMP) (periplasm) | 2',3'-Cyclic UMP + H2O → 3 UMP + H+ | periplasm | 3.1.4.16 | k79_19_92 | -
3'-nucleotidase (UMP) (periplasm) | 3 UMP + H2O → Phosphate + Uridine | periplasm | 3.1.3.6 | k79_19_92 or k79_67_72 | -
2',3'-cyclic-nucleotide phosphodiesterase (CMP) (periplasm) | 2',3'-Cyclic CMP + H2O → 3 CMP + H+ | periplasm | 3.1.4.16 | k79_19_92 | -
3'-nucleotidase (CMP) (periplasm) | 3 CMP + H2O → Cytidine + Phosphate | periplasm | 3.1.3.6 | k79_19_92 or k79_67_72 or k79_85_48 | -
2',3'-cyclic-nucleotide phosphodiesterase (AMP) (periplasm) | 2',3'-Cyclic AMP + H2O → 3 AMP + H+ | periplasm | 3.1.4.16 | k79_19_92 | -
3'-nucleotidase (AMP) (periplasm) | 3 AMP + H2O → Adenosine + Phosphate | periplasm | 3.1.3.6 | k79_19_92 or k79_67_72 or k79_85_48 | -
2',3'-cyclic-nucleotide phosphodiesterase (GMP) (periplasm) | 2',3'-Cyclic GMP + H2O → Guanosine 3 phosphate + H+ | periplasm | 3.1.4.16 | k79_19_92 | -
3'-nucleotidase (GMP) (periplasm) | Guanosine 3 phosphate + H2O → Guanosine + Phosphate | periplasm | 3.1.3.6 | k79_19_92 or k79_67_72 | -
Adenylate kinase | AMP + ATP ⇌ 2 ADP | cytosol | 2.7.4.3 | k79_101_56 | -
Adentylate kinase (GTP) | AMP + GTP ⇌ ADP + GDP | cytosol | 2.7.4.10, 2.7.4.4 | k79_101_56 or k79_83_10 | -
Adenylate cyclase | ATP → CAMP + Diphosphate | cytosol | 4.6.1.1 | k79_109_67 | -
3',5'-cyclic-nucleotide phosphodiesterase | CAMP + H2O → AMP + H+ | cytosol | 3.1.4.17, 3.1.4.53 | k79_104_25 or k79_55_61 | -
ADPribose diphosphatase | ADPribose + H2O → AMP + 2 H+ + Alpha-D-Ribose 5-phosphate | cytosol | 3.6.1.13 | k79_101_81 or k79_19_55 or k79_41_75 | -
Ap4A synthetase | 2 ATP + H+ → P1,P4-Bis(5'-adenosyl) tetraphosphate + Diphosphate | cytosol | 2.7.7 | k79_24_22 | -
Ap4A hydrolase | P1,P4-Bis(5'-adenosyl) tetraphosphate + H2O → 2 ADP + 2 H+ | cytosol | 3.6.1.41 | - | -
ATP amine hydrolysis (spontaneous) | ATP + H2O + H+ → ITP + Ammonium | cytosol | 3.5.4.17, 3.5.4.18 | none (spontaneous) | -
Adentylate kinase (ITP) | AMP + ITP ⇌ ADP + IDP | cytosol | - | k79_101_56 | -
Nucleoside-triphosphatase (ITP) | H2O + ITP → H+ + IDP + Phosphate | cytosol | 3.6.1.5 | k79_67_5 | -
Nucleoside triphosphate pyrophosphorylase (itp) | H2O + ITP → H+ + IMP + Diphosphate | cytosol | 3.6.1.-, 3.6.1.8, 3.6.1.9 | k79_74_12 | -
5'-nucleotidase (IMP) | H2O + IMP → Inosine + Phosphate | cytosol | 3.1.3.5, 3.1.3.99 | k79_4_10 or k79_83_118 or k79_85_48 | -
Purine-nucleoside phosphorylase (Inosine) | Inosine + Phosphate ⇌ Hypoxanthine + Alpha-D-Ribose 1-phosphate | cytosol | 2.4.2.1, 2.4.2.15 | k79_83_61 | -
Hypoxanthine phosphoribosyltransferase (Hypoxanthine) | Hypoxanthine + 5-Phospho-alpha-D-ribose 1-diphosphate → IMP + Diphosphate | cytosol | 2.4.2.8 | k79_101_97 or k79_34_2 | -
Purine-nucleoside phosphorylase (Deoxyinosine) | Deoxyinosine + Phosphate ⇌ 2-Deoxy-D-ribose 1-phosphate + Hypoxanthine | cytosol | 2.4.2.1, 2.4.2.4 | k79_83_61 | -
Deoxyuridine phosphorylase | Deoxyuridine + Phosphate ⇌ 2-Deoxy-D-ribose 1-phosphate + Uracil | cytosol | 2.4.2.1, 2.4.2.2, 2.4.2.3, 2.4.2.4 | k79_83_48 or k79_83_61 | -
Purine-nucleoside phosphorylase (Deoxyadenosine) | Deoxyadenosine + Phosphate ⇌ 2-Deoxy-D-ribose 1-phosphate + Adenine | cytosol | 2.4.2.1 | k79_83_61 | -
Purine-nucleoside phosphorylase (Deoxyguanosine) | Deoxyguanosine + Phosphate ⇌ 2-Deoxy-D-ribose 1-phosphate + Guanine | cytosol | 2.4.2.1, 2.4.2.4 | k79_83_61 | -
Thymidine phosphorylase | Phosphate + Thymidine ⇌ 2-Deoxy-D-ribose 1-phosphate + Thymine | cytosol | 2.4.2.2, 2.4.2.4 | k79_83_48 | -
Guanine deaminase | Guanine + H2O + H+ → Ammonium + Xanthine | cytosol | 3.5.4.3 | k79_27_8 or k79_41_7 or k79_6_27 | -
Purine-nucleoside phosphorylase (Xanthosine) | Phosphate + Xanthosine ⇌ Alpha-D-Ribose 1-phosphate + Xanthine | cytosol | 2.4.2.-, 2.4.2.1 | k79_83_61 | -
Purine-nucleoside phosphorylase (Adenosine) | Adenosine + Phosphate ⇌ Adenine + Alpha-D-Ribose 1-phosphate | cytosol | 2.4.2.1 | k79_83_61 | -
Adenine deaminase | Adenine + H2O + H+ → Hypoxanthine + Ammonium | cytosol | 3.5.4.2 | k79_61_34 or k79_6_26 | -
Adenine phosphoribosyltransferase | Adenine + 5-Phospho-alpha-D-ribose 1-diphosphate → AMP + Diphosphate | cytosol | 2.4.2.7, 2.4.2.8 | k79_34_2 or k79_55_37 or k79_83_92 or k79_94_6 | -
Purine-nucleoside phosphorylase (Guanosine) | Guanosine + Phosphate ⇌ Guanine + Alpha-D-Ribose 1-phosphate | cytosol | 2.4.2.1, 2.4.2.15 | k79_83_61 | -
Guanine phosphoribosyltransferase | Guanine + 5-Phospho-alpha-D-ribose 1-diphosphate → GMP + Diphosphate | cytosol | 2.4.2.22, 2.4.2.7, 2.4.2.8 | k79_101_97 or k79_34_2 or k79_55_37 or k79_83_92 | -
Guanylate kinase (GMP:ATP) | ATP + GMP ⇌ ADP + GDP | cytosol | 2.7.4.8 | k79_83_10 | -
5'-nucleotidase (GMP) | GMP + H2O → Guanosine + Phosphate | cytosol | 3.1.3.5 | k79_19_92 or k79_4_10 or k79_85_48 | -
Pyrimidine-nucleoside phosphorylase (uracil) | Phosphate + Uridine ⇌ Alpha-D-Ribose 1-phosphate + Uracil | cytosol | 2.4.2.2, 2.4.2.3 | k79_83_48 | -
Uracil phosphoribosyltransferase | 5-Phospho-alpha-D-ribose 1-diphosphate + Uracil → Diphosphate + UMP | cytosol | 2.4.2.9 | k79_101_97 or k79_117_6 | -
5'-nucleotidase (UMP) | H2O + UMP → Phosphate + Uridine | cytosol | 3.1.3.5 | k79_19_92 or k79_4_10 or k79_85_48 | -
Uridine kinase  ATPUridine | ATP + Uridine → ADP + H+ + UMP | cytosol | 2.7.1.213, 2.7.1.48 | k79_35_55 | -
UMP kinase | ATP + UMP ⇌ ADP + UDP | cytosol | 2.7.4.14, 2.7.4.22, 2.7.4.4 | k79_119_57 or k79_83_30 or (k79_119_57 and k79_83_30) | -
Uridine kinase (GTP:Uridine) | GTP + Uridine → GDP + H+ + UMP | cytosol | 2.7.1.48 | k79_35_55 | -
Xanthine phosphoribosyltransferase | 5-Phospho-alpha-D-ribose 1-diphosphate + Xanthine → Diphosphate + Xanthosine 5'-phosphate | cytosol | 2.4.2.22, 2.4.2.8 | k79_101_97 or k79_34_2 or k79_94_6 | -
5'-nucleotidase (XMP) | H2O + Xanthosine 5'-phosphate → Phosphate + Xanthosine | cytosol | 3.1.3.5 | k79_19_92 or k79_4_10 or k79_85_48 | -
Cytosine deaminase | Cytosine + H2O + H+ → Ammonium + Uracil | cytosol | 3.5.4.1 | k79_27_8 | -
Cytidylate kinase (CMP) | ATP + CMP ⇌ ADP + CDP | cytosol | 2.7.4.14, 2.7.4.25 | k79_83_30 | -
Nucleoside-diphosphate kinase (ATP:CDP) | ATP + CDP ⇌ ADP + CTP | cytosol | 2.7.4.6 | k79_101_56 or k79_103_83 | -
Nucleoside-triphosphatase (CTP) | CTP + H2O → CDP + H+ + Phosphate | cytosol | 3.6.1.15, 3.6.1.5 | k79_67_5 or k79_74_13 | -
Pyruvate kinase(4) | CDP + H+ + Phosphoenolpyruvate → CTP + Pyruvate | cytosol | 2.7.1.40 | k79_103_83 | -
Nucleoside triphosphate pyrophosphorylase (ctp) | CTP + H2O → CMP + H+ + Diphosphate | cytosol | 3.6.1.65, 3.6.1.8, 3.6.1.9 | k79_41_75 | -
Ribonucleoside triphosphate reductase  CTP | CTP + Reduced thioredoxin → DCTP + H2O + Oxidized thioredoxin | cytosol | 1.17.4.2 | k79_101_166 or k79_106_35 or k79_96_9 or (k79_106_28 and k79_106_35) | -
DCTP deaminase | DCTP + H2O + H+ → DUTP + Ammonium | cytosol | 3.5.4.13 | k79_27_8 | -
DUTP diphosphatase | DUTP + H2O → DUMP + H+ + Diphosphate | cytosol | 3.6.1.-, 3.6.1.23, 3.6.1.9 | k79_41_75 | -
5'-nucleotidase (dUMP) | DUMP + H2O → Deoxyuridine + Phosphate | cytosol | 3.1.3.5, 3.1.3.89 | k79_19_92 or k79_85_48 | -
Deoxyuridine kinase (ATP:Deoxyuridine) | ATP + Deoxyuridine → ADP + DUMP + H+ | cytosol | 2.7.1.145, 2.7.1.21 | k79_55_64 | -
Thymidylate synthase | DUMP + 5,10-Methylenetetrahydrofolate → 7,8-Dihydrofolate + DTMP | cytosol | 2.1.1.45 | k79_83_54 | -
DTMP kinase | ATP + DTMP ⇌ ADP + DTDP | cytosol | 2.7.4.12, 2.7.4.13, 2.7.4.9 | k79_26_10 | -
Nucleoside-diphosphate kinase (ATP:dTDP) | ATP + DTDP ⇌ ADP + DTTP | cytosol | 2.7.4.6 | k79_101_56 | -
Nucleoside triphosphate pyrophosphorylase (dttp) | DTTP + H2O → DTMP + H+ + Diphosphate | cytosol | 3.6.1.19, 3.6.1.9 | k79_41_75 or k79_94_59 | -
5'-nucleotidase (dTMP) | DTMP + H2O → Phosphate + Thymidine | cytosol | 3.1.3.35, 3.1.3.5, 3.1.3.89 | k79_19_92 or k79_85_48 | -
Thymidine kinase (ATP:thymidine) | ATP + Thymidine → ADP + DTMP + H+ | cytosol | 2.7.1.145, 2.7.1.21 | k79_55_64 | -
Uridylate kinase (dUMP) | ATP + DUMP ⇌ ADP + DUDP | cytosol | 2.7.4.13, 2.7.4.4, 2.7.4.9 | k79_119_57 or k79_26_10 or k79_83_30 | -
Nucleoside-diphosphate kinase (ATP:dUDP) | ATP + DUDP ⇌ ADP + DUTP | cytosol | 2.7.4.6 | k79_101_56 | -
Nucleoside-diphosphate kinase (ATP:dCDP) | ATP + DCDP ⇌ ADP + DCTP | cytosol | 2.7.4.6 | k79_101_56 | -
Nucleoside triphosphate pyrophosphorylase (dctp) | DCTP + H2O → DCMP + H+ + Diphosphate | cytosol | 3.6.1.12, 3.6.1.65, 3.6.1.9 | k79_41_75 | -
Cytidylate kinase (dCMP) | ATP + DCMP ⇌ ADP + DCDP | cytosol | 2.7.4.13, 2.7.4.14, 2.7.4.25 | k79_83_30 | -
5'-nucleotidase (dCMP) | DCMP + H2O → Deoxycytidine + Phosphate | cytosol | 3.1.3.5, 3.1.3.89 | k79_19_92 or k79_85_48 | -
Deoxycytidine deaminase | Deoxycytidine + H2O + H+ → Deoxyuridine + Ammonium | cytosol | 3.5.4.5 | k79_27_8 or k79_74_55 | -
Ribonucleoside-triphosphate reductase (CTP) (flavodoxin) | CTP + Flavodoxin (reduced) - obsolete → DCTP + Flavodoxin (oxidized) - obsolete + H2O | cytosol | - | k79_106_35 or (k79_106_28 and k79_106_35) | -
Ribonucleoside-diphosphate reductase (CDP) | CDP + Reduced thioredoxin → DCDP + H2O + Oxidized thioredoxin | cytosol | 1.17.4.1 | k79_101_166 or k79_119_61 or k79_96_9 or (k79_101_166 and k79_119_61) or (k79_119_60 and k79_119_61) or (k79_119_61 and k79_96_9) | -
Ribonucleoside-diphosphate reductase (CDP) (glutaredoxin) | CDP + Glutaredoxin (reduced) → DCDP + Glutaredoxin (oxidized) + H2O | cytosol | - | k79_119_61 or (k79_119_60 and k79_119_61) | -
Deoxyadenylate kinase | ATP + DAMP ⇌ ADP + DADP | cytosol | 2.7.4.11, 2.7.4.13, 2.7.4.3 | k79_101_56 | -
Nucleoside-diphosphate kinase (ATP:dADP) | ATP + DADP ⇌ ADP + DATP | cytosol | 2.7.4.6 | k79_101_56 | -
DATP amine hydrolysis (spontaneous) | DATP + H2O + H+ → DITP(4-) + Ammonium | cytosol | - | none (spontaneous) | -
Nucleoside triphosphate pyrophosphorylase (ditp) | DITP(4-) + H2O → DIMP C10H12N4O7P + H+ + Diphosphate | cytosol | 3.6.1.-, 3.6.1.66 | k79_74_12 | -
5'-nucleotidase (dIMP) | DIMP C10H12N4O7P + H2O → Deoxyinosine + Phosphate | cytosol | - | k79_85_48 | -
Diguanylate cyclase | 2 GTP → Cyclic diguanosine monophosphate + 2 Diphosphate | cytosol | - | k79_24_32 or k79_24_37 or k79_55_61 or k79_59_21 or k79_74_122 or k79_92_119 or k79_94_10 | -
GTP diphosphohydrolase | GTP + 2 H2O → GMP + 2 H+ + 2 Phosphate | cytosol | 3.6.1.5 | k79_83_91 | -
GTP amine hydrolysis (spontaneous) | GTP + H2O + H+ → Ammonium + XTP | cytosol | - | none (spontaneous) | -
Nucleoside triphosphate pyrophosphorylase (xtp) | H2O + XTP → H+ + Diphosphate + Xanthosine 5'-phosphate | cytosol | 3.6.1.-, 3.6.1.66 | k79_74_12 | -
Guanylate cyclase | GTP → 3',5'-Cyclic GMP + Diphosphate | cytosol | 4.6.1.1, 4.6.1.2 | k79_55_61 or k79_59_21 or k79_74_122 or k79_92_119 | -
3',5'-cyclic-nucleotide phosphodiesterase | 3',5'-Cyclic GMP + H2O → GMP + H+ | cytosol | 3.1.4.17, 3.1.4.35 | k79_104_25 or k79_24_9 or k79_55_61 or k79_94_67 | -
Linear diguanylate phosphodiesterase | 5-Phosphoguanylyl(3->5)guanosine + H2O → 2 GMP + H+ | cytosol | - | k79_55_61 | -
Nucleoside-diphosphate kinase (ATP:GDP) | ATP + GDP ⇌ ADP + GTP | cytosol | 2.7.4.6 | k79_101_56 or k79_103_83 | -
Nucleoside-diphosphate kinase (ATP:UDP) | ATP + UDP ⇌ ADP + UTP | cytosol | 2.7.4.6 | k79_101_56 | -
Nucleoside triphosphate pyrophosphorylase (utp) | H2O + UTP → H+ + Diphosphate + UMP | cytosol | 3.6.1.8, 3.6.1.9 | k79_94_59 | -
Ribonucleoside triphosphate reductase  UTP | Reduced thioredoxin + UTP → DUTP + H2O + Oxidized thioredoxin | cytosol | 1.17.4.2 | k79_101_166 or k79_106_35 or k79_96_9 or (k79_106_28 and k79_106_35) | -
Ribonucleoside-triphosphate reductase (UTP) (flavodoxin) | Flavodoxin (reduced) - obsolete + UTP → DUTP + Flavodoxin (oxidized) - obsolete + H2O | cytosol | - | k79_106_35 or (k79_106_28 and k79_106_35) | -
Nicotinate-nucleotide adenylyltransferase | ATP + H+ + Nicotinate D-ribonucleotide ⇌ Deamino-NAD+ + Diphosphate | cytosol | 2.7.7.1, 2.7.7.18 | k79_35_58 | -
5'-nucleotidase (dUMP) | DUMP + H2O → Deoxyuridine + Phosphate | periplasm | 3.1.3.5, 3.1.3.89 | k79_19_92 | -
5'-nucleotidase (UMP) | H2O + UMP → Phosphate + Uridine | periplasm | 3.1.3.5 | k79_19_92 or k79_67_72 | -
5'-nucleotidase (dCMP) | DCMP + H2O → Deoxycytidine + Phosphate | periplasm | 3.1.3.5, 3.1.3.89 | k79_19_92 | -
5'-nucleotidase (CMP) | CMP + H2O → Cytidine + Phosphate | cytosol | 3.1.3.5, 3.1.3.91 | k79_19_92 or k79_4_10 or k79_85_48 | -
Cytidine deaminase | Cytidine + H2O + H+ → Ammonium + Uridine | cytosol | 3.5.4.5 | k79_74_55 | -
ATP:cytidine 5'-phosphotransferase | ATP + Cytidine → ADP + CMP + H+ | cytosol | 2.7.1.213, 2.7.1.48 | k79_35_55 | -
Cytidine kinase (GTP) | Cytidine + GTP → CMP + GDP + H+ | cytosol | 2.7.1.213, 2.7.1.48 | k79_35_55 | -
5'-nucleotidase (dTMP) | DTMP + H2O → Phosphate + Thymidine | periplasm | 3.1.3.35, 3.1.3.5, 3.1.3.89 | k79_19_92 | -
5'-nucleotidase (dAMP) | DAMP + H2O → Deoxyadenosine + Phosphate | cytosol | 3.1.3.5, 3.1.3.89 | k79_19_92 or k79_4_10 or k79_85_48 | -
Deoxyadenosine deaminase | Deoxyadenosine + H2O + H+ → Deoxyinosine + Ammonium | cytosol | 3.5.4.4 | k79_27_8 | -
5'-nucleotidase (dAMP) | DAMP + H2O → Deoxyadenosine + Phosphate | periplasm | 3.1.3.5, 3.1.3.89 | k79_19_92 | -
5'-nucleotidase (AMP) | AMP + H2O → Adenosine + Phosphate | cytosol | 3.1.3.5 | k79_19_92 or k79_4_10 or k79_83_118 or k79_85_48 | -
Adenosine deaminase | Adenosine + H2O + H+ → Inosine + Ammonium | cytosol | 3.5.4.4 | k79_27_8 or k79_6_27 | -
Adenosine kinase | Adenosine + ATP → ADP + AMP + H+ | cytosol | 2.7.1.20, 2.7.1.74 | k79_101_56 or k79_27_5 | -
Nucleoside-triphosphatase (GTP) | GTP + H2O → GDP + H+ + Phosphate | cytosol | 3.6.1.15, 3.6.1.5, 3.6.5.1, 3.6.5.2, 3.6.5.3, 3.6.5.4, 3.6.5.5, 3.6.5.6 | k79_101_32 or k79_24_5 or k79_67_5 or k79_74_20 or (k79_101_32 and k79_101_33 and k79_74_12) | -
Nucleoside triphosphate pyrophosphorylase (gtp) | GTP + H2O → GMP + H+ + Diphosphate | cytosol | 3.6.1.-, 3.6.1.8, 3.6.1.9 | k79_119_61 or k79_41_75 | -
Pyruvate kinase(2) | H+ + Phosphoenolpyruvate + UDP → Pyruvate + UTP | cytosol | 2.7.1.40 | k79_103_83 | -
Pyruvate kinase(3) | GDP + H+ + Phosphoenolpyruvate → GTP + Pyruvate | cytosol | 2.7.1.40 | k79_103_83 | -
Ribonucleoside-diphosphate reductase (ADP) | ADP + Reduced thioredoxin → DADP + H2O + Oxidized thioredoxin | cytosol | 1.17.4.1 | k79_101_166 or k79_119_61 or k79_96_9 or (k79_101_166 and k79_119_61) or (k79_119_60 and k79_119_61) or (k79_119_61 and k79_96_9) | -
Ribonucleoside-diphosphate reductase (ADP) (glutaredoxin) | ADP + Glutaredoxin (reduced) → DADP + Glutaredoxin (oxidized) + H2O | cytosol | - | k79_119_61 or (k79_119_60 and k79_119_61) | -
Ribonucleoside-diphosphate reductase (GDP) | GDP + Reduced thioredoxin → DGDP + H2O + Oxidized thioredoxin | cytosol | 1.17.4.1 | k79_101_166 or k79_119_61 or k79_96_9 or (k79_101_166 and k79_119_61) or (k79_119_60 and k79_119_61) or (k79_119_61 and k79_96_9) | -
Deoxyguanylate kinase (dGMP:ATP) | ATP + DGMP ⇌ ADP + DGDP | cytosol | 2.7.4.12, 2.7.4.13, 2.7.4.8 | k79_83_10 | -
Nucleoside-diphosphate kinase (ATP:dGDP) | ATP + DGDP ⇌ ADP + DGTP | cytosol | 2.7.4.6 | k79_101_56 | -
Nucleoside triphosphate pyrophosphorylase (dgtp) | DGTP + H2O → DGMP + H+ + Diphosphate | cytosol | 3.6.1.-, 3.6.1.19, 3.6.1.9 | k79_41_75 | -
5'-nucleotidase (dGMP) | DGMP + H2O → Deoxyguanosine + Phosphate | cytosol | 3.1.3.5, 3.1.3.89 | k79_19_92 or k79_4_10 or k79_85_48 | -
Ribonucleoside-diphosphate reductase (GDP) (glutaredoxin) | GDP + Glutaredoxin (reduced) → DGDP + Glutaredoxin (oxidized) + H2O | cytosol | - | k79_119_61 or (k79_119_60 and k79_119_61) | -
Ribonucleoside-diphosphate reductase (UDP) | Reduced thioredoxin + UDP → DUDP + H2O + Oxidized thioredoxin | cytosol | 1.17.4.1 | k79_101_166 or k79_119_61 or k79_96_9 or (k79_101_166 and k79_119_61) or (k79_119_60 and k79_119_61) or (k79_119_61 and k79_96_9) | -
Ribonucleoside-diphosphate reductase (UDP) (glutaredoxin) | Glutaredoxin (reduced) + UDP → DUDP + Glutaredoxin (oxidized) + H2O | cytosol | - | k79_119_61 or (k79_119_60 and k79_119_61) | -
Ribonucleoside triphosphate reductase  ATP | ATP + Reduced thioredoxin → DATP + H2O + Oxidized thioredoxin | cytosol | 1.17.4.2 | k79_101_166 or k79_106_35 or k79_96_9 or (k79_106_28 and k79_106_35) | -
Ribonucleoside-triphosphate reductase (ATP) (flavodoxin) | ATP + Flavodoxin (reduced) - obsolete → DATP + Flavodoxin (oxidized) - obsolete + H2O | cytosol | - | k79_106_35 or (k79_106_28 and k79_106_35) | -
Ribonucleoside triphosphate reductase  GTP | GTP + Reduced thioredoxin → DGTP + H2O + Oxidized thioredoxin | cytosol | 1.17.4.2 | k79_101_166 or k79_106_35 or k79_96_9 or (k79_106_28 and k79_106_35) | -
Ribonucleoside-triphosphate reductase (GTP) (flavodoxin) | Flavodoxin (reduced) - obsolete + GTP → DGTP + Flavodoxin (oxidized) - obsolete + H2O | cytosol | - | k79_106_35 or (k79_106_28 and k79_106_35) | -

Subsystem: Nucleotide Salvage Pathway